One subsystem of iCH360red (marco-corrao/iCH360), a genome-scale metabolic model of Escherichia coli str. K-12 substr. MG1655: 10 reactions and 10 genes.
The model file names no subsystems; reactions are grouped by the subsystem or pathway that their identifiers have in BiGG, VMH, KEGG or MetaCyc, so a group may be only a fragment of its pathway.

reaction | equation | compartment | EC | gene rule | PMID
Phosphoribosylpyrophosphate synthetase | ATP + Alpha-D-Ribose 5-phosphate ⇌ AMP + H+ + 5-Phospho-alpha-D-ribose 1-diphosphate | cytosol | 2.7.6.1 | prs [b1207] | -
ATP phosphoribosyltransferase | ATP + 5-Phospho-alpha-D-ribose 1-diphosphate → Diphosphate + 1-(5-Phosphoribosyl)-ATP | cytosol | 2.4.2.17 | hisG [b2019] | -
Phosphoribosyl-ATP pyrophosphatase | H2O + 1-(5-Phosphoribosyl)-ATP → H+ + Diphosphate + 1-(5-Phosphoribosyl)-AMP | cytosol | 3.6.1.31 | hisI [b2026] | -
Phosphoribosyl-AMP cyclohydrolase | H2O + 1-(5-Phosphoribosyl)-AMP → 1-(5-Phosphoribosyl)-5-[(5-phosphoribosylamino)methylideneamino]imidazole-4-carboxamide | cytosol | 3.5.4.19 | hisI [b2026] | -
1-(5-phosphoribosyl)-5-[(5-phosphoribosylamino)methylideneamino)imidazole-4-carboxamide isomerase | 1-(5-Phosphoribosyl)-5-[(5-phosphoribosylamino)methylideneamino]imidazole-4-carboxamide ⇌ 5-[(5-phospho-1-deoxyribulos-1-ylamino)methylideneamino]-1-(5-phosphoribosyl)imidazole-4-carboxamide | cytosol | 5.3.1.16 | hisA [b2024] | -
Imidazole-glycerol-3-phosphate synthase | L-Glutamine + 5-[(5-phospho-1-deoxyribulos-1-ylamino)methylideneamino]-1-(5-phosphoribosyl)imidazole-4-carboxamide → 5-Amino-1-(5-Phospho-D-ribosyl)imidazole-4-carboxamide + D-erythro-1-(Imidazol-4-yl)glycerol 3-phosphate + L-Glutamate + H+ | cytosol | 4.1.3.-, 2.4.2.- | hisH [b2023] and hisF [b2025] | -
Imidazoleglycerol-phosphate dehydratase | D-erythro-1-(Imidazol-4-yl)glycerol 3-phosphate → H2O + 3-(Imidazol-4-yl)-2-oxopropyl phosphate | cytosol | 4.2.1.19 | hisB [b2022] | -
Histidinol-phosphate transaminase | L-Glutamate + 3-(Imidazol-4-yl)-2-oxopropyl phosphate → 2-Oxoglutarate + L-Histidinol phosphate | cytosol | 2.6.1.9 | hisC [b2021] | -
Histidinol-phosphatase | H2O + L-Histidinol phosphate → L-Histidinol + Phosphate | cytosol | 3.1.3.15 | phoA [b0383] or hisB [b2022] | -
Histidinol dehydrogenase | H2O + L-Histidinol + 2 NAD+ → 3 H+ + L-Histidine + 2 NADH | cytosol | 1.1.1.23 | hisD [b2020] | -

Genes: hisG, hisD, hisB, prs, hisI, hisA, hisC, hisH, hisF, phoA

Subsystem: Histidine metabolism